Glutathione metabolism in Nitrosomonas communis
Subsystem of KBase model GCF_001007935.1, a genome-scale metabolic model of Nitrosomonas communis. It holds 4 reactions and 5 genes.
The model file names no subsystems; reactions are grouped by the subsystem or pathway that their identifiers have in BiGG, VMH, KEGG or MetaCyc, so a group may be only a fragment of its pathway.

1. L-cysteinylglycine dipeptidase (rxn00650_c0), EC 3.4.11.1, 3.4.11.2, 3.4.11.23
   H2O + Cys-Gly <=> Glycine + L-Cysteine  (cytosol)
   Genes: AAW31_RS11940 or AAW31_RS17715 or AAW31_RS00555 or AAW31_RS00555
   KEGG R00899

2. gamma-L-Glutamyl-L-cysteine:glycine ligase (ADP-forming) (rxn00351_c0), EC 6.3.2.3
   ATP + Glycine + gamma-Glutamylcysteine => ADP + Phosphate + GSH + H+  (cytosol)
   Genes: AAW31_RS05865
   KEGG R00497

3. Glutathione:hydrogen-peroxide oxidoreductase (rxn00205_c0), EC 1.11.1.9
   H2O2 + 2 GSH => 2 H2O + Oxidized glutathione  (cytosol)
   Genes: AAW31_RS15415
   KEGG R00274

4. glutathione gamma-glutamylaminopeptidase (rxn00350_c0), EC 2.3.2.2, 3.4.19.13
   L-Glutamate + Cys-Gly => H2O + GSH  (cytosol)
   KEGG R00494